Pathway: Integrated stress response (ISR) signaling pathway - Acinetobacter baumannii AB5075-UW
KEGG pathway aban04156
Organism: Acinetobacter baumannii AB5075-UW (Prokaryotes > Bacteria > other Gammaproteobacteria > Acinetobacter)
Projected from a reference pathway through KEGG orthologs, so not all of it need apply to this organism.
Class: Cellular Processes > Cell growth and death

Genes:
  htpG (ABUW_3581): (GenBank) chaperone protein HtpG [K04079]
  ABUW_2323: tRNA-Met [K14230]
  ABUW_2697: tRNA-Met [K14230]
  ABUW_3071: tRNA-Met [K14230]
  ABUW_3080: tRNA-Met [K14230]
  ABUW_3544: tRNA-Met [K14230]
  ABUW_3545: tRNA-Met [K14230]
  dnaK (ABUW_3879): (GenBank) chaperone protein DnaK [K04043]
  groL (ABUW_0918): (GenBank) chaperonin GroL [K04077; EC 5.6.1.7]
